One subsystem of AGORA2 Salmonella enterica subsp enterica serovar Enteritidis str CDC 2010K 1018, a genome-scale metabolic model of Salmonella enterica subsp enterica serovar Enteritidis str CDC 2010K 1018, version 2.01: 10 reactions and 17 genes.

- L-alanine <-> D-alanine in the cytosol. Alanine Racemase (EC 5.1.1.1), encoded by 885381.3.2576.peg or 885381.3.3718.peg. Rhea 20252; KEGG R00401; MetaNetX MNXR95693.
- 2 D-alanine + ATP -> ADP + D-Alanyl-D-alanine + H+ + phosphate in the cytosol. D-alanine--D-alanine ligase (EC 6.3.2.4), no gene assigned. MetaNetX MNXR614.
- D-alanine + FAD + H2O -> FADH2 + Ammonium + Pyruvate in the cytosol. D-Amino acid dehydrogenase (EC 1.4.99.1), encoded by SEEE1018_RS35880. MetaNetX MNXR82105.
- N(omega)-(L-Arginino)succinate <-> L-arginine + Fumarate in the cytosol. Argininosuccinate Lyase (EC 4.3.2.1), encoded by 885381.3.1952_25.peg or 885381.3.511_26.peg. Rhea 24023; KEGG R01086; MetaNetX MNXR95948.
- L-aspartate + ATP + L-citrulline -> AMP + N(omega)-(L-Arginino)succinate + H+ + Diphosphate in the cytosol. Argininosuccinate Synthase (EC 6.3.4.5), encoded by 885381.3.4225_23.peg. Rhea 10935; KEGG R01954; MetaNetX MNXR95949.
- L-aspartate + ATP + L-glutamine + H2O -> AMP + L-asparagine + L-glutamate + H+ + Diphosphate in the cytosol. Asparagine Synthase (Glutamine-Hydrolysing) (EC 6.3.5.4), encoded by 885381.3.3175_11.peg. Rhea 12231; KEGG R00578; MetaNetX MNXR96059.
- L-asparagine + H2O -> L-aspartate + Ammonium in the cytosol. L-Asparagine Amidohydrolase / Cyanoamino Acid Metabolism / Nitrogen Metabolism Ec:3.5.1.1 Ec:3.5.1.38, encoded by 885381.3.2026_16.peg or 885381.3.4413_15.peg or 885381.3.692_15.peg. MetaNetX MNXR81754.
- L-aspartate + ATP + Ammonium -> AMP + L-asparagine + H+ + Diphosphate in the cytosol. asparagine synthetase (EC 6.3.1.1), encoded by 885381.3.531.peg. MetaNetX MNXR81756.
- L-aspartate -> Fumarate + Ammonium in the cytosol. L-aspartase (EC 4.3.1.1), encoded by SEEE1018_RS41590. Rhea 16604; KEGG R00490; MetaNetX MNXR96099.
- 2-Oxoglutarate + L-aspartate <-> L-glutamate + Oxaloacetate in the cytosol. Aspartate Transaminase (EC 2.6.1.1), encoded by 885381.3.2291.peg or 885381.3.2335.peg or 885381.3.2930.peg or 885381.3.3550.peg or 885381.3.492.peg. Rhea 21827; KEGG R00355; MetaNetX MNXR96079.

Genes: 885381.3.2576.peg, 885381.3.3718.peg, 885381.3.1952_25.peg, 885381.3.511_26.peg, 885381.3.4225_23.peg, 885381.3.3175_11.peg, 885381.3.531.peg, SEEE1018_RS41590, 885381.3.2291.peg, 885381.3.2335.peg, 885381.3.2930.peg, 885381.3.3550.peg, 885381.3.492.peg, SEEE1018_RS35880, 885381.3.2026_16.peg, 885381.3.4413_15.peg, 885381.3.692_15.peg

Subsystem: Alanine and aspartate metabolism